One subsystem of AGORA2 Escherichia coli 2741950, a genome-scale metabolic model of Escherichia coli 2741950, version 2.01: 21 reactions and 14 genes.

1. adenosylcobinamide amidohydrolase, EC 3.5.1.90
   adenosyl-cobyric acid + 1-Aminopropan-2-ol <-> Adenosyl cobinamide + Water  (cytosol)
   Genes: WP_001300506.1

2. Adenosyl cobinamide kinase, EC 2.7.1.156
   Adenosyl cobinamide + ATP -> Adenosyl cobinamide phosphate + ADP + proton  (cytosol)
   Genes: WP_000156561.1 or EC2741950_RS01855 or WP_000951769.1

3. Adenosyl cobinamide phosphate guanyltransferase, EC 2.7.1.156
   Adenosyl cobinamide phosphate + GTP + proton -> Adenosine-GDP-cobinamide + Diphosphate  (cytosol)
   Genes: 1116009.3.2486_35.peg

4. Adenosylcobalamin 5-phosphate synthase, EC 3.1.3.73
   Adenosine-GDP-cobinamide + N1-(alpha-D-ribosyl)-5,6-dimethylbenzimidazole -> Adenosylcobalamin + GMP + proton  (cytosol)
   Genes: 1116009.3.2485_37.peg

5. cob(I)alamin adenosyltransferase, EC 2.5.1.17
   ATP + Cob(I)alamin + proton <-> Adenosylcobalamin + triphosphate(5-)  (cytosol)

6. Cobinamide adenyltransferase, EC 2.5.1.17
   ATP + Cobinamide + proton <-> Adenosyl cobinamide + triphosphate(5-)  (cytosol)
   Genes: EC2741950_RS08695

7. Adenosyl cobinamide kinase (GTP), EC 2.7.1.156
   Adenosyl cobinamide + GTP -> Adenosyl cobinamide phosphate + GDP + proton  (cytosol)
   Genes: WP_000156561.1 or EC2741950_RS01855 or WP_000951769.1

8. adenosylcobinamide-phosphate synthase, EC 6.3.1.10
   adenosyl-cobyric acid + 1-Aminopropan-2-ol + ATP -> Adenosyl cobinamide + ADP + proton + hydrogenphosphate  (cytosol)
   Genes: 1116009.3.1472.peg

9. adenosylcobinamide-phosphate synthase, EC 6.3.1.10
   adenosyl-cobyric acid + D-1-Aminopropan-2-ol O-phosphate + ATP -> Adenosyl cobinamide phosphate + ADP + proton + hydrogenphosphate  (cytosol)
   Genes: 1116009.3.1472.peg

10. precorrin-4 C11-methyltransferase, EC 2.1.1.133
   S-Adenosyl-L-methionine + cobalt-precorrin 4 -> S-Adenosyl-L-homocysteine + cobalt-precorrin 5 + proton  (cytosol)

11. S adenosyl L methionine precorrin 1 C methyltransferase
   S-Adenosyl-L-methionine + Precorrin 1 <-> S-Adenosyl-L-homocysteine + dihydrosirohydrochlorin  (cytosol)
   Genes: EC2741950_RS20085

12. S adenosyl L methionine uroporphyrinogen III C methyltransferase
   S-Adenosyl-L-methionine + Uroporphyrinogen III <-> S-Adenosyl-L-homocysteine + proton + Precorrin 1  (cytosol)
   Genes: EC2741950_RS20085

13. sirohydrochlorin dehydrogenase (NAD), EC 1.3.1.76, 2.1.1.107
   dihydrosirohydrochlorin + Nicotinamide adenine dinucleotide -> proton + Nicotinamide adenine dinucleotide - reduced + sirohydrochlorin  (cytosol)
   Genes: 1116009.3.3978_1.peg or 1116009.3.3978_1.peg

14. sirohydrochlorin ferrochelatase, EC 2.1.1.107, 1.3.1.76, 4.99.1.4
   Fe2+ + sirohydrochlorin -> 3 proton + Siroheme  (cytosol)
   Genes: EC2741950_RS20085

15. precorrin-5 C1-methyltransferase, EC 2.1.1.-
   S-Adenosyl-L-methionine + cobalt-precorrin 5 + Water -> Acetaldehyde + S-Adenosyl-L-homocysteine + cobalt-precorrin 6 + proton  (cytosol)

16. Oxygen Independent coproporphyrinogen-III oxidase, EC 1.3.99.22
   2 S-Adenosyl-L-methionine + Coproporphyrinogen III -> 2 Carbon dioxide + 2 5-Deoxyadenosine + 2 L-methionine + Protoporphyrinogen IX  (cytosol)
   Genes: EC2741950_RS22620

17. protoporphyrinogen oxidase (anaerobic), EC 1.3.3.4
   3 Fumarate + Protoporphyrinogen IX -> Protoporphyrin + 3 Succinate  (cytosol)
   Genes: EC2741950_RS22545

18. cob(II)yrinic acid a,c-diamide reductase, EC 1.16.8.1
   2 Cob(II)yrinate a,c diamide + Nicotinamide adenine dinucleotide - reduced -> 2 Cob(I)yrinate a,c diamide + proton + Nicotinamide adenine dinucleotide  (cytosol)

19. cob(I)yrinic acid a,c-diamide adenosyltransferase, EC 2.5.1.17
   ATP + Cob(I)yrinate a,c diamide + proton -> Adenosyl cobyrinate diamide + triphosphate(5-)  (cytosol)
   Genes: 1116009.3.1688_31.peg

20. L threonine kinase, EC 2.7.1.177
   ATP + L-threonine -> ADP + proton + L-Threonine O-3-phosphate  (cytosol)

21. alpha-ribazole 5-phosphate phosphatase, EC 3.1.3.-
   N1-(5-Phospho-alpha-D-ribosyl)-5,6-dimethylbenzimidazole + Water -> hydrogenphosphate + N1-(alpha-D-ribosyl)-5,6-dimethylbenzimidazole  (cytosol)
   Genes: EC2741950_RS04945

Genes: 1116009.3.2486_35.peg, WP_001300506.1, 1116009.3.1472.peg, WP_000156561.1, EC2741950_RS01855, WP_000951769.1, 1116009.3.2485_37.peg, EC2741950_RS08695, EC2741950_RS22620, 1116009.3.1688_31.peg, EC2741950_RS20085, EC2741950_RS22545, EC2741950_RS04945, 1116009.3.3978_1.peg

Subsystem: Vitamin B12 metabolism